One subsystem of Escherichia coli str. K-12 substr. MG1655 (brsynth/rpExtractSink), a genome-scale metabolic model of Escherichia coli K-12: 4 reactions and 7 genes.
The model file names no subsystems; reactions are grouped by the subsystem or pathway that their identifiers have in BiGG, VMH, KEGG or MetaCyc, so a group may be only a fragment of its pathway.

reaction | equation | compartment | EC | gene rule | PMID
R3662C7FC | CoA + acetate + ATP → diphosphate + AMP + acetyl-CoA | cytoplasm | 6.2.1.1 | ACSA_ECOLI | -
R59C3623B | H2O + acetyl-CoA + glyoxylate → H(+) + CoA + (S)-malate | cytoplasm | 2.3.3.9 | MASY_ECOLI or MASZ_ECOLI | -
R841CD691 | NAD(+) + (S)-malate → NADH + CO2 + pyruvate | cytoplasm | 1.1.1.38, 1.1.1.39 | MAO1_ECOLI | -
R7440BED0 | H(+) + NADH + acetaldehyde ⇌ ethanol + NAD(+) | cytoplasm | 1.1.1.1, 1.1.1.71 | ADHE_ECOLI or ADHP_ECOLI or FRMA_ECOLI | -

Genes: ACSA_ECOLI, MASY_ECOLI, MASZ_ECOLI, ADHE_ECOLI, ADHP_ECOLI, FRMA_ECOLI, MAO1_ECOLI

Subsystem: metacyc:chitin degradation to ethanol